Reactions with no subsystem in Clostridium botulinum (strain Alaska E43 / Type E3) (part 2 of 5)
Subsystem of Path2Models BMID000000141657, a genome-scale metabolic model of Clostridium botulinum (strain Alaska E43 / Type E3). It holds 647 reactions and 400 genes.

130. MNXR21506_i, EC 1.1.1.100
   H(+) + a 3-oxo-glutaryl-[acp] methyl ester + NADPH <-> a 3R-hydroxyglutaryl-[acp] methyl ester + NADP(+)  (intracellular)

131. MNXR23888_i, EC 1.1.1.100
   H(+) + a 3-oxo-petroslinoyl-[acp] + NADPH <-> a (R)-3-hydroxypetroselinoyl-[acp] + NADP(+)  (intracellular)

132. MNXR64039_i, EC 1.1.1.100
   H(+) + a cis-delta13-3-oxo-C32:1-[acp] + NADPH <-> a cis-delta13-3-hydroxyC32:1-[acp] + NADP(+)  (intracellular)

133. MNXR64051_i, EC 1.1.1.100
   H(+) + a cis-delta15-3-oxo-C34:1-[acp] + NADPH <-> a cis-delta15-3-hydroxyC34:1-[acp] + NADP(+)  (intracellular)

134. MNXR64059_i, EC 1.1.1.100
   H(+) + a cis,cis-delta19,37-3-oxo-C56:2-[acp] + NADPH <-> a cis,cis-delta19,37-3-hydroxy-C56:2-[acp] + NADP(+)  (intracellular)
   Genes: MetaCyc_GHKO_1017_MONOMER or MetaCyc_GHKO_1080_MONOMER or MetaCyc_GHKO_3187_MONOMER

135. MNXR64065_i, EC 1.1.1.100
   H(+) + a cis,cis-delta15,27-3-oxo-C46:2-[acp] + NADPH <-> a cis,cis-delta15,27-3-hydroxyC46:2-[acp] + NADP(+)  (intracellular)
   Genes: MetaCyc_GHKO_1017_MONOMER or MetaCyc_GHKO_1080_MONOMER or MetaCyc_GHKO_3187_MONOMER

136. MNXR64073_i, EC 1.1.1.100
   H(+) + a cis,cis-delta9,27-3-oxo-C46:2-[acp] + NADPH <-> a cis,cis-delta9,27-3-hydroxyC46:2-[acp] + NADP(+)  (intracellular)
   Genes: MetaCyc_GHKO_1017_MONOMER or MetaCyc_GHKO_1080_MONOMER or MetaCyc_GHKO_3187_MONOMER

137. MNXR64052_i, EC 1.1.1.100
   H(+) + a cis-delta7-3-oxo-C26:1-[acp] + NADPH <-> a cis-delta7-3-hydroxyC26:1-[acp] + NADP(+)  (intracellular)

138. MNXR23878_i, EC 1.1.1.100
   H(+) + NADPH + a 3-oxo-myristoyl-[acp] <-> NADP(+) + an (3R)-3-hydroxymyristoyl-[acp]  (intracellular)

139. MNXR23879_i, EC 4.2.1.59
   H2O + a trans tetradec-2-enoyl-[acp] <-> an (3R)-3-hydroxymyristoyl-[acp]  (intracellular)
   Genes: MetaCyc_GHKO_1083_MONOMER

140. MNXR24130_i, EC 1.1.1.100
   H(+) + a 3-oxo-cis-Δ5-dodecenoyl-[acp] + NADPH <-> a 3R-hydroxy cis Δ5-dodecenoyl-[acp] + NADP(+)  (intracellular)
   Genes: MetaCyc_GHKO_1017_MONOMER or MetaCyc_GHKO_1080_MONOMER or MetaCyc_GHKO_3187_MONOMER

141. MNXR24131_i, EC 4.2.1.59
   a trans-Δ3-cis-Δ5-dodecenoyl-[acp] + H2O <-> a 3R-hydroxy cis Δ5-dodecenoyl-[acp]  (intracellular)

142. MNXR64011_i, EC 1.1.1.100
   H(+) + a cis,cis-delta13,31-3-oxo-C50:2-[acp] + NADPH <-> a cis,cis-delta13,31-3-hydroxy C50:2-[acp] + NADP(+)  (intracellular)
   Genes: MetaCyc_GHKO_1017_MONOMER or MetaCyc_GHKO_1080_MONOMER or MetaCyc_GHKO_3187_MONOMER

143. MNXR23868_i, EC 1.1.1.100
   H(+) + NADPH + a 3-oxo-octanoyl-[acp] <-> a (R)-3-hydroxyoctanoyl-[acp] + NADP(+)  (intracellular)

144. MNXR20007_i, EC 4.2.1.59
   H2O + a trans oct-2-enoyl-[acp] <-> a (R)-3-hydroxyoctanoyl-[acp]  (intracellular)

145. MNXR64037_i, EC 1.1.1.100
   H(+) + a cis,cis-delta9,21-3-oxo-C40:2-[acp] + NADPH <-> a cis,cis-delta9,21-3-hydroxyC40:2-[acp] + NADP(+)  (intracellular)
   Genes: MetaCyc_GHKO_1017_MONOMER or MetaCyc_GHKO_1080_MONOMER or MetaCyc_GHKO_3187_MONOMER

146. MNXR64025_i, EC 1.1.1.100
   H(+) + a cis,cis-delta17,35-3-oxo-C54:2-[acp] + NADPH <-> a cis,cis-delta17,35-3-hydroxyC54:2-[acp] + NADP(+)  (intracellular)
   Genes: MetaCyc_GHKO_1017_MONOMER or MetaCyc_GHKO_1080_MONOMER or MetaCyc_GHKO_3187_MONOMER

147. MNXR64058_i, EC 1.1.1.100
   H(+) + a cis,cis-delta5,17-3-oxo-C36:2-[acp] + NADPH <-> a cis,cis-delta5,17-3-hydroxyC36:2[acp] + NADP(+)  (intracellular)
   Genes: MetaCyc_GHKO_1017_MONOMER or MetaCyc_GHKO_1080_MONOMER or MetaCyc_GHKO_3187_MONOMER

148. MNXR64075_i, EC 1.1.1.100
   H(+) + a cis,cis-delta11,23-3-oxo-C42:2-[acp] + NADPH <-> a cis,cis-delta11,23-3-hydroxyC42:2-[acp] + NADP(+)  (intracellular)
   Genes: MetaCyc_GHKO_1017_MONOMER or MetaCyc_GHKO_1080_MONOMER or MetaCyc_GHKO_3187_MONOMER

149. MNXR23862_i, EC 1.3.1.39
   H(+) + NADPH + a crotonyl-[acp] <-> NADP(+) + a butyryl-[acp]  (intracellular)
   Genes: MetaCyc_GHKO_1078_MONOMER

150. MNXR63792_i, EC 2.3.1.41
   H(+) + a butyryl-[acp] + malonyl-CoA <-> CoA + CO(2) + a 3-oxo-hexanoyl-[acp]  (intracellular)
   Genes: MetaCyc_GHKO_1076_MONOMER or MetaCyc_GHKO_1081_MONOMER

151. MNXR37880_i, EC 2.3.1.41
   CO(2) + a 3-oxo-hexanoyl-[acp] + holo-[acyl-carrier protein] <-> a butyryl-[acp] + a malonyl-[acp]  (intracellular)
   Genes: MetaCyc_GHKO_1076_MONOMER or MetaCyc_GHKO_1081_MONOMER

152. MNXR23948_i, EC 1.3.1.9
   H(+) + NADH(2-) + a crotonyl-[acp] <-> a butyryl-[acp] + NAD(+)  (intracellular)

153. L-Histidinol:NAD+ oxidoreductase (MNXR2968_i), EC 1.1.1.23
   3 H(+) + 2 NADH(2-) + L-histidine zwitterion <-> L-histidinol(1+) + H2O + 2 NAD(+)  (intracellular)
   Genes: CLH_2630 or MetaCyc_GHKO_2622_MONOMER

154. MNXR37199_i, EC 1.1.1.18
   H(+) + NADH(2-) + 2D-2,3,5/4,6-pentahydroxycyclohexanone <-> myo-inositol + NAD(+)  (intracellular)
   Genes: MetaCyc_GHKO_1252_MONOMER

155. MNXR63492_i, EC 2.4.1.-
   myo-inositol + D-galactosylononitol <-> 1D-4-O-methyl-myo-inositol + galactinol  (intracellular)
   Genes: MetaCyc_GHKO_3198_MONOMER

156. RXN-13854
   NH4(+) + 2 H2O + 3 NAD(+) <-> nitrite + 3 NADH(2-) + 4 H(+)  (intracellular)
   Genes: MetaCyc_GHKO_1428_MONOMER

157. MNXR22348_i
   NADH(2-) + H2O <-> (6S)-6beta-hydroxy-1,4,5,6-tetrahydronicotinamide adenine dinucleotide  (intracellular)

158. MNXR22349_i
   NADH(2-) + H2O <-> (6R)-6beta-hydroxy-1,4,5,6-tetrahydronicotinamide adenine dinucleotide  (intracellular)

159. acyl-[acyl-carrier-protein]:NAD+ oxidoreductase (MNXR56671_i), EC 1.3.1.9
   H(+) + NADH(2-) + a trans-2-enoyl-[acyl-carrier protein] <-> NAD(+) + acyl-[acyl-carrier protein]  (intracellular)
   Genes: MetaCyc_GHKO_1078_MONOMER

160. MNXR61508_i, EC 2.3.1.41
   CO(2) + a 3-oxoacyl-[acp] + holo-[acyl-carrier protein] <-> a malonyl-[acp] + acyl-[acyl-carrier protein]  (intracellular)
   Genes: MetaCyc_GHKO_1076_MONOMER or MetaCyc_GHKO_1081_MONOMER

161. RXN3O-1803
   a palmitoyl-[acp] + a malonyl-[acp] <-> a 3-oxo-stearoyl-[acp] + CO(2) + holo-[acyl-carrier protein]  (intracellular)
   Genes: MetaCyc_GHKO_1076_MONOMER or MetaCyc_GHKO_1081_MONOMER

162. MNXR63788_i, EC 2.3.1.41
   H(+) + a palmitoyl-[acp] + malonyl-CoA <-> a 3-oxo-stearoyl-[acp] + CoA + CO(2)  (intracellular)
   Genes: MetaCyc_GHKO_1076_MONOMER or MetaCyc_GHKO_1081_MONOMER

163. MNXR63796_i, EC 2.3.1.41
   H(+) + a dodecanoyl-[acp] + malonyl-CoA <-> CoA + CO(2) + a 3-oxo-myristoyl-[acp]  (intracellular)
   Genes: MetaCyc_GHKO_1076_MONOMER or MetaCyc_GHKO_1081_MONOMER

164. MNXR63289_i
   H(+) + 2-acetyllactate + an oxidized electron acceptor <-> CO(2) + butane-2,3-dione + AH2  (intracellular)

165. ammonia:acceptor oxidoreductase (MNXR56715_i), EC 1.7.99.1
   AH2 + hydroxylamine <-> NH4(+) + H2O + an oxidized electron acceptor  (intracellular)
   Genes: MetaCyc_GHKO_699_MONOMER or MetaCyc_GHKO_1625_MONOMER

166. NADH:acceptor oxidoreductase (MNXR56309_i), EC 1.6.99.3, 1.6.99.5
   H(+) + NADH(2-) + an oxidized electron acceptor <-> AH2 + NAD(+)  (intracellular)
   Genes: MetaCyc_GHKO_2772_MONOMER

167. MNXR57578_i, EC 4.1.99.19
   2 H(+) + 2-iminoacetate + 5'-deoxyadenosine + L-methionine zwitterion + 4-methylphenol + an oxidized electron acceptor <-> S-adenosyl-L-methionine + AH2 + L-tyrosine zwitterion  (intracellular)
   Genes: MetaCyc_GHKO_1815_MONOMER

168. (R)-2-hydroxy-acid:acceptor 2-oxidoreductase (MNXR56597_i), EC 1.1.99.6
   pyruvate + AH2 <-> (R)-lactate + an oxidized electron acceptor  (intracellular)
   Genes: MetaCyc_GHKO_2754_MONOMER

169. AMP,sulfite:acceptor oxidoreductase (adenosine-5'-phosphosulfate-forming) (MNXR56711_i), EC 1.8.99.2
   2 H(+) + AMP + HSO(3)(-) + an oxidized electron acceptor <-> AH2 + adenosine 5'-phosphosulfate  (intracellular)

170. MNXR49244_i, EC 1.1.5.-
   pyruvate + an electron-transfer-related quinol <-> an electron-transfer-related quinone + (R)-lactate  (intracellular)

171. MNXR49865_i, EC 1.1.5.3
   glycerone phosphate + an electron-transfer-related quinol <-> an electron-transfer-related quinone + sn-glycerol 3-phosphate(2-)  (intracellular)
   Genes: MetaCyc_GHKO_974_MONOMER

172. Glycerophosphodiester glycerophosphohydrolase (MNXR59196_i), EC 3.1.4.46
   H2O + glycerol 1-phosphodiester <-> H(+) + sn-glycerol 3-phosphate(2-) + a primary alcohol  (intracellular)
   Genes: MetaCyc_GHKO_650_MONOMER or MetaCyc_GHKO_1671_MONOMER or MetaCyc_GHKO_3317_MONOMER

173. MNXR61450_i, EC 1.11.1.15
   [protein]-disulfide + H2O + a primary alcohol <-> alkyl hydroperoxide + 2 peptidyl-cysteine  (intracellular)
   Genes: MetaCyc_GHKO_3055_MONOMER

174. MNXR63926_i, EC 1.11.1.15
   thioredoxin + alkyl hydroperoxide <-> thioredoxin disulfide + H2O + a primary alcohol  (intracellular)
   Genes: MetaCyc_GHKO_2663_MONOMER or MetaCyc_GHKO_3055_MONOMER

175. MNXR37387_i, EC 1.1.2.8
   a primary alcohol + 2 an oxidized cytochrome c550 <-> aldehyde + 2 a reduced cytochrome c550  (intracellular)
   Genes: MetaCyc_GHKO_2743_MONOMER

176. alcohol:azurin oxidoreductase (MNXR37389_i), EC 1.1.9.1
   a primary alcohol + an oxidized azurin <-> aldehyde + a reduced azurin  (intracellular)
   Genes: MetaCyc_GHKO_2743_MONOMER

177. MNXR37386_i, EC 1.1.2.7
   2 an oxidized cytochrome cL + a primary alcohol <-> 2 a reduced cytochrome cL + aldehyde  (intracellular)
   Genes: MetaCyc_GHKO_2743_MONOMER

178. primary_alcohol:NADP+ oxidoreductase (MNXR14636_i), EC 1.1.1.2, 1.1.1.71
   H(+) + aldehyde + NADPH <-> NADP(+) + a primary alcohol  (intracellular)
   Genes: MetaCyc_GHKO_2743_MONOMER

179. MNXR23872_i, EC 1.3.1.39
   H(+) + NADPH + a trans-Δ2-decenoyl-[acp] <-> NADP(+) + a decanoyl-[acp]  (intracellular)
   Genes: MetaCyc_GHKO_1078_MONOMER

180. MNXR23951_i, EC 1.3.1.9
   H(+) + NADH(2-) + a trans-Δ2-decenoyl-[acp] <-> a decanoyl-[acp] + NAD(+)  (intracellular)

181. MNXR23952_i, EC 1.3.1.9
   H(+) + NADH(2-) + a trans dodec-2-enoyl-[acp] <-> a dodecanoyl-[acp] + NAD(+)  (intracellular)

182. MNXR23876_i, EC 1.3.1.39
   H(+) + NADPH + a trans dodec-2-enoyl-[acp] <-> NADP(+) + a dodecanoyl-[acp]  (intracellular)
   Genes: MetaCyc_GHKO_1078_MONOMER

183. MNXR23869_i, EC 1.3.1.39
   H(+) + NADPH + a trans oct-2-enoyl-[acp] <-> NADP(+) + an octanoyl-[acp]  (intracellular)
   Genes: MetaCyc_GHKO_1078_MONOMER

184. MNXR23950_i, EC 1.3.1.9
   H(+) + NADH(2-) + a trans oct-2-enoyl-[acp] <-> an octanoyl-[acp] + NAD(+)  (intracellular)

185. MNXR23949_i, EC 1.3.1.9
   H(+) + NADH(2-) + a trans hex-2-enoyl-[acp] <-> a hexanoyl-[acp] + NAD(+)  (intracellular)

186. MNXR63793_i, EC 2.3.1.41
   H(+) + a hexanoyl-[acp] + malonyl-CoA <-> CoA + CO(2) + a 3-oxo-octanoyl-[acp]  (intracellular)
   Genes: MetaCyc_GHKO_1076_MONOMER or MetaCyc_GHKO_1081_MONOMER

187. MNXR64033_i, EC 2.3.1.41
   a cis-delta7-C26:1-[acp] + a malonyl-[acp] <-> a cis-delta9-3-oxo-C28:1-[acp] + CO(2) + holo-[acyl-carrier protein]  (intracellular)
   Genes: MetaCyc_GHKO_1076_MONOMER or MetaCyc_GHKO_1081_MONOMER

188. MNXR37413_i, EC 2.3.1.41
   a 3-oxo-pimelyl-[acp] methyl ester + CO(2) + holo-[acyl-carrier protein] <-> a glutaryl-[acp] methyl ester + a malonyl-[acp]  (intracellular)
   Genes: MetaCyc_GHKO_1076_MONOMER or MetaCyc_GHKO_1081_MONOMER

189. MNXR21508_i, EC 1.3.1.10
   H(+) + an enoylglutaryl-[acp] methyl ester + NADPH <-> a glutaryl-[acp] methyl ester + NADP(+)  (intracellular)
   Genes: MetaCyc_GHKO_1078_MONOMER

190. MNXR23866_i, EC 1.3.1.39
   H(+) + NADPH + a trans hex-2-enoyl-[acp] <-> NADP(+) + a hexanoyl-[acp]  (intracellular)
   Genes: MetaCyc_GHKO_1078_MONOMER

191. Acyl-[acyl-carrier protein]:NADP+ oxidoreductase (MNXR56664_i), EC 1.3.1.10, 1.3.1.39
   H(+) + a trans-2-enoyl-[acyl-carrier protein] + NADPH <-> NADP(+) + acyl-[acyl-carrier protein]  (intracellular)
   Genes: MetaCyc_GHKO_1078_MONOMER

192. MNXR63417_i, EC 3.1.2.14
   H2O + acyl-[acyl-carrier protein] <-> fatty acid anion + holo-[acyl-carrier protein]  (intracellular)
   Genes: MetaCyc_GHKO_3350_MONOMER

193. Monocarboxylic acid amide amidohydrolase (MNXR35946_i), EC 3.5.1.4
   H2O + monocarboxylic acid amide <-> H(+) + NH4(+) + fatty acid anion  (intracellular)
   Genes: MetaCyc_GHKO_1507_MONOMER

194. Acyl phosphate phosphohydrolase (MNXR6741_i), EC 3.6.1.7
   H(+) + fatty acid anion + phosphate <-> acyl monophosphate + H2O  (intracellular)
   Genes: MetaCyc_GHKO_922_MONOMER

195. MNXR63220_i, EC 1.2.1.3
   H2O + fatty aldehyde + NAD(+) <-> H(+) + NADH(2-) + fatty acid anion  (intracellular)
   Genes: MetaCyc_GHKO_1511_MONOMER

196. 1,2-Diacyl-sn-glycerol acylhydrolase (MNXR59385_i), EC 3.1.1.-, 3.1.1.3
   H2O + 1,2-diacyl-sn-glycerol <-> H(+) + 2-acylglycerol + fatty acid anion  (intracellular)

197. MNXR63184_i
   2-acylglycerol <-> a monoacylglycerol  (intracellular)

198. MNXR23934_i, EC 1.3.1.9
   H(+) + NADH(2-) + a trans-octadec-2-enoyl-[acp] <-> a stearoyl-[acp] + NAD(+)  (intracellular)

199. RXN3O-5293
   a stearoyl-[acp] + NADP(+) <-> a trans-octadec-2-enoyl-[acp] + NADPH + H(+)  (intracellular)

200. MNXR23953_i, EC 1.3.1.9
   H(+) + NADH(2-) + a trans tetradec-2-enoyl-[acp] <-> a myristoyl-[acp] + NAD(+)  (intracellular)

201. MNXR63797_i, EC 2.3.1.41
   H(+) + a myristoyl-[acp] + malonyl-CoA <-> CoA + CO(2) + a 3-oxo-palmitoyl-[acp]  (intracellular)
   Genes: MetaCyc_GHKO_1076_MONOMER or MetaCyc_GHKO_1081_MONOMER

202. MNXR37885_i, EC 2.3.1.41
   CO(2) + a 3-oxo-palmitoyl-[acp] + holo-[acyl-carrier protein] <-> a myristoyl-[acp] + a malonyl-[acp]  (intracellular)

203. MNXR23880_i, EC 1.3.1.39
   H(+) + NADPH + a trans tetradec-2-enoyl-[acp] <-> NADP(+) + a myristoyl-[acp]  (intracellular)

204. MNXR23883_i, EC 1.3.1.39
   H(+) + NADPH + a trans hexadecenoyl-[acp] <-> a palmitoyl-[acp] + NADP(+)  (intracellular)

205. MNXR23954_i, EC 1.3.1.9
   H(+) + NADH(2-) + a trans hexadecenoyl-[acp] <-> a palmitoyl-[acp] + NAD(+)  (intracellular)

206. MNXR38007_i, EC 2.3.1.51
   1-palmitoyl-sn-glycerol 3-phosphate + a palmitoyl-[acp] <-> dipalmitoyl phosphatidate + holo-[acyl-carrier protein]  (intracellular)

207. MNXR64084_i, EC 2.3.1.41
   a cis-delta15-C34:1-[acp] + a malonyl-[acp] <-> a cis-delta17-3-oxo-C36:1-[acp] + CO(2) + holo-[acyl-carrier protein]  (intracellular)
   Genes: MetaCyc_GHKO_1076_MONOMER or MetaCyc_GHKO_1081_MONOMER

208. MNXR36837_i, EC 2.3.1.41
   CO(2) + a 3-oxoacyl-[acp] + holo-[acyl-carrier protein] <-> a 2,3,4-saturated fatty acyl-[acp] + a malonyl-[acp]  (intracellular)
   Genes: MetaCyc_GHKO_630_MONOMER or MetaCyc_GHKO_1076_MONOMER or MetaCyc_GHKO_1081_MONOMER

209. MNXR20330_i, EC 1.3.1.9
   H(+) + NADH(2-) + a trans-2-enoyl-[acyl-carrier protein] <-> a 2,3,4-saturated fatty acyl-[acp] + NAD(+)  (intracellular)

210. MNXR20331_i, EC 1.3.1.10
   H(+) + a trans-2-enoyl-[acyl-carrier protein] + NADPH <-> NADP(+) + a 2,3,4-saturated fatty acyl-[acp]  (intracellular)

211. MNXR63931_i, EC 2.3.1.51
   a 1,2-diacylglycerol-3-phosphate + holo-[acyl-carrier protein] <-> 1-acyl-sn-glycerol 3-phosphate + a 2,3,4-saturated fatty acyl-[acp]  (intracellular)

212. acyl-ACP:1-acyl-sn-glycerol-3-phosphate 2-O-acyltransferase (MNXR61131_i), EC 2.3.1.51
   a 1,2-diacylglycerol-3-phosphate + holo-[acyl-carrier protein] <-> 1-acyl-sn-glycerol 3-phosphate + acyl-[acyl-carrier protein]  (intracellular)
   Genes: MetaCyc_GHKO_3246_MONOMER

213. acyl-ACP:sn-glycerol-3-phosphate 1-O-acyltransferase (MNXR61130_i), EC 2.3.1.15
   sn-glycerol 3-phosphate(2-) + acyl-[acyl-carrier protein] <-> 1-acyl-sn-glycerol 3-phosphate + holo-[acyl-carrier protein]  (intracellular)
   Genes: MetaCyc_GHKO_1185_MONOMER or MetaCyc_GHKO_2816_MONOMER

214. MNXR37315_i, EC 2.3.1.41
   a 3-oxo-cis-Δ7-tetradecenoyl-[acp] + CO(2) + holo-[acyl-carrier protein] <-> a cis-Δ5-dodecenoyl-[acp] + a malonyl-[acp]  (intracellular)
   Genes: MetaCyc_GHKO_1076_MONOMER or MetaCyc_GHKO_1081_MONOMER

215. MNXR24132_i, EC 1.3.1.10
   H(+) + a trans-Δ3-cis-Δ5-dodecenoyl-[acp] + NADPH <-> a cis-Δ5-dodecenoyl-[acp] + NADP(+)  (intracellular)
   Genes: MetaCyc_GHKO_1078_MONOMER

216. MNXR21512_i, EC 1.3.1.10
   H(+) + an enoylpimelyl-[acp] methyl ester + NADPH <-> a pimelyl-[acp] methyl ester + NADP(+)  (intracellular)
   Genes: MetaCyc_GHKO_1078_MONOMER

217. MNXR32099_i, EC 1.3.1.54
   H(+) + NADPH + precorrin-6A <-> NADP(+) + precorrin-6B  (intracellular)
   Genes: MetaCyc_GHKO_2667_MONOMER

218. RXN-14040
   2 reduced ferredoxin + NADP(+) + H(+) <-> 2 oxidized ferredoxin + NADPH  (intracellular)
   Genes: MetaCyc_GHKO_622_MONOMER or MetaCyc_GHKO_2948_MONOMER

219. plastocyanin:ferredoxin oxidoreductase (light-dependent) (MNXR61180_i), EC 1.97.1.12
   reduced ferredoxin + an oxidized plastocyanin <-> oxidized ferredoxin + hnu + a reduced plastocyanin  (intracellular)

220. MNXR26753_i, EC 1.10.3.9
   2 plastoquinol-9 + dioxygen <-> 2 plastoquinone-9 + 2 H2O + 4 hnu  (intracellular)

221. Plastoquinol:oxidized-plastocyanin oxidoreductase (MNXR60778_i), EC 1.10.9.1, 1.10.99.1
   2 H(+) + plastoquinol-9 + 2 an oxidized plastocyanin <-> 4 H(+) + plastoquinone-9 + 2 a reduced plastocyanin  (intracellular)

222. MNXR22015_i, EC 1.3.5.5
   plastoquinol-9 + 9,9',15-tri-cis-zeta-carotene <-> plastoquinone-9 + 15,9'-di-cis-phytofluene  (intracellular)
   Genes: MetaCyc_GHKO_1665_MONOMER

223. MNXR22014_i, EC 1.3.5.5
   plastoquinol-9 + 15,9'-di-cis-phytofluene <-> plastoquinone-9 + 15-cis-phytoene  (intracellular)
   Genes: MetaCyc_GHKO_1665_MONOMER

224. MNXR21412_i, EC 1.3.5.5
   2 plastoquinol-9 + 9,9',15-tri-cis-zeta-carotene <-> 2 plastoquinone-9 + 15-cis-phytoene  (intracellular)
   Genes: MetaCyc_GHKO_1665_MONOMER

225. Ferredoxin:NADP+ oxidoreductase (MNXR2293_i), EC 1.18.1.2
   H(+) + 2 reduced ferredoxin + NADP(+) <-> 2 oxidized ferredoxin + NADPH  (intracellular)

226. hydrogen:ferredoxin oxidoreductase (MNXR56779_i), EC 1.12.7.2, 1.12.99.-
   2 H(+) + reduced ferredoxin <-> oxidized ferredoxin + H2  (intracellular)
   Genes: MetaCyc_GHKO_1590_MONOMER or MetaCyc_GHKO_1591_MONOMER or MetaCyc_GHKO_1638_MONOMER or MetaCyc_GHKO_1883_MONOMER or MetaCyc_GHKO_2044_MONOMER or MetaCyc_GHKO_1599_MONOMER or MetaCyc_GHKO_2042_MONOMER

227. hydrogen:NAD+, ferredoxin oxidoreductase (MNXR57497_i), EC 1.12.1.4
   5 H(+) + NADH(2-) + 2 reduced ferredoxin <-> 2 oxidized ferredoxin + NAD(+) + 2 H2  (intracellular)
   Genes: MetaCyc_GHKO_1590_MONOMER or MetaCyc_GHKO_1591_MONOMER or MetaCyc_GHKO_1638_MONOMER or MetaCyc_GHKO_1883_MONOMER or MetaCyc_GHKO_2044_MONOMER

228. R09094 (MNXR55423_i)
   H(+) + formate <-> CO(2) + H2  (intracellular)

229. MNXR63219_i
   H(+) + a 2(R)-hydroperoxy fatty acid <-> CO(2) + H2O + fatty aldehyde  (intracellular)

230. MNXR64148_i, EC 1.2.1.-
   H2O + fatty aldehyde + NAD(+) <-> 2 H(+) + NADH(2-) + a straight chain 2,3,4-saturated fatty acid  (intracellular)
   Genes: MetaCyc_GHKO_1511_MONOMER

231. Dihydrolipoamide:NAD+ oxidoreductase (MNXR55548_i), EC 1.8.1.4
   H(+) + NADH(2-) + lipoamide <-> (R)-dihydrolipoamide + NAD(+)  (intracellular)
   Genes: MetaCyc_GHKO_3128_MONOMER

232. MNXR22918_i, EC 1.8.1.4
   H(+) + NADH(2-) + an [apo BCAA dehydrogenase E2 protein] N6-lipoyl-L-lysine <-> an [apo BCAA dehydrogenase E2 protein] N6-dihydrolipoyl-L-lysine + NAD(+)  (intracellular)
   Genes: MetaCyc_GHKO_3128_MONOMER

233. MNXR37192_i, EC 2.3.1.168
   2-methylbutanoyl-CoA + an [apo BCAA dehydrogenase E2 protein] N6-dihydrolipoyl-L-lysine <-> [lipoamide acyltransferase] N6-S-[2-methylbutanoyl]dihydrolipoyl-L-lysine + CoA  (intracellular)

234. MNXR20554_i, EC 1.2.4.4
   (S)-3-methyl-2-oxovalerate + an [apo BCAA dehydrogenase E2 protein] N6-lipoyl-L-lysine <-> [lipoamide acyltransferase] N6-S-[2-methylbutanoyl]dihydrolipoyl-L-lysine + CO(2)  (intracellular)

235. MNXR64009_i, EC 2.3.1.41
   a cis-delta17-C36:1-[acp] + a malonyl-[acp] <-> a cis-delta19-3-oxo-C38:1-[acp] + CO(2) + holo-[acyl-carrier protein]  (intracellular)
   Genes: MetaCyc_GHKO_1076_MONOMER or MetaCyc_GHKO_1081_MONOMER

236. MNXR64020_i, EC 2.3.1.41
   a cis-delta11-3-oxo-C30:1-[acp] + CO(2) + holo-[acyl-carrier protein] <-> a cis-delta9-C28:1-[acp] + a malonyl-[acp]  (intracellular)
   Genes: MetaCyc_GHKO_1076_MONOMER or MetaCyc_GHKO_1081_MONOMER

237. MNXR64045_i, EC 2.3.1.41
   a cis-delta5-C24:1-[acp] + a malonyl-[acp] <-> a cis-delta7-3-oxo-C26:1-[acp] + CO(2) + holo-[acyl-carrier protein]  (intracellular)
   Genes: MetaCyc_GHKO_1076_MONOMER or MetaCyc_GHKO_1081_MONOMER

238. MNXR64034_i, EC 2.3.1.41
   a cis-delta11-C30:1-[acp] + a malonyl-[acp] <-> a cis-delta13-3-oxo-C32:1-[acp] + CO(2) + holo-[acyl-carrier protein]  (intracellular)
   Genes: MetaCyc_GHKO_1076_MONOMER or MetaCyc_GHKO_1081_MONOMER

239. MNXR64047_i, EC 2.3.1.41
   a cis-delta13-C32:1-[acp] + a malonyl-[acp] <-> a cis-delta15-3-oxo-C34:1-[acp] + CO(2) + holo-[acyl-carrier protein]  (intracellular)
   Genes: MetaCyc_GHKO_1076_MONOMER or MetaCyc_GHKO_1081_MONOMER

240. MNXR64038_i, EC 2.3.1.41
   a cis-docos-3-enoyl-[acp] + a malonyl-[acp] <-> a cis-delta5-3-oxo-C24:1-[acp] + CO(2) + holo-[acyl-carrier protein]  (intracellular)
   Genes: MetaCyc_GHKO_1076_MONOMER or MetaCyc_GHKO_1081_MONOMER

241. MNXR47463_i, EC 2.3.1.41
   CO(2) + an acetoacetyl-[acp] + holo-[acyl-carrier protein] <-> acetyl-[acyl-carrier protein] + a malonyl-[acp]  (intracellular)
   Genes: MetaCyc_GHKO_630_MONOMER

242. MNXR62017_i, EC 2.3.1.39
   H(+) + holo-[acyl-carrier protein] + malonyl-CoA <-> CoA + a malonyl-[acp]  (intracellular)
   Genes: MetaCyc_GHKO_1079_MONOMER

243. MNXR19386_i, EC 2.3.1.180
   CoA + CO(2) + an acetoacetyl-[acp] <-> acetyl-CoA(4-) + a malonyl-[acp]  (intracellular)
   Genes: MetaCyc_GHKO_630_MONOMER

244. MNXR37931_i
   a cis-Δ3-decenoyl-[acp] + a malonyl-[acp] <-> a 3-oxo-cis-Δ5-dodecenoyl-[acp] + CO(2) + holo-[acyl-carrier protein]  (intracellular)
   Genes: MetaCyc_GHKO_630_MONOMER

245. MNXR37889_i, EC 3.1.2.14
   petroselinate + holo-[acyl-carrier protein] <-> a petroselinoyl-[acp] + H2O  (intracellular)

246. MNXR37790_i
   a 3-oxo-petroslinoyl-[acp] + CO(2) + holo-[acyl-carrier protein] <-> a Δ4-hexadecenoyl-[acp] + a malonyl-[acp]  (intracellular)

247. MNXR36778_i, EC 2.3.1.179
   a 3-oxo-cis-vaccenoyl-[acp] + CO(2) + holo-[acyl-carrier protein] <-> a palmitoleoyl-[acp] + a malonyl-[acp]  (intracellular)

248. MNXR36854_i, EC 3.1.2.14
   H2O + an oleoyl-[acp] <-> oleate + holo-[acyl-carrier protein]  (intracellular)

249. MNXR37479_i
   intracellular S0 + holo-[acyl-carrier protein] <-> a perthiol + intracellular S0  (intracellular)

250. MNXR37480_i
   a DsrEFH complex + a perthiol <-> [DsrEFH complex] persulfide + holo-[acyl-carrier protein]  (intracellular)

251. MNXR21810_i
   a DsrEFH complex + [DsrC] persulfide <-> [DsrEFH complex] persulfide + a DsrC sulfur carrier protein  (intracellular)

252. MNXR21790_i, EC 1.8.99.1
   3 H2O + [DsrC] persulfide <-> HSO(3)(-) + a DsrC sulfur carrier protein  (intracellular)
   Genes: MetaCyc_GHKO_655_MONOMER or MetaCyc_GHKO_657_MONOMER or MetaCyc_GHKO_2781_MONOMER or MetaCyc_GHKO_2783_MONOMER

253. MNXR21792_i
   a DsrC protein with an intramolecular disulfide bond <-> a DsrC sulfur carrier protein  (intracellular)

254. MNXR23192_i
   H(+) + HSO(3)(-) <-> HSO(3)(-)  (intracellular)

255. MNXR21811_i, EC 1.8.99.1
   3 H2O + [DsrC] persulfide <-> HSO(3)(-) + a DsrC protein with an intramolecular disulfide bond  (intracellular)
   Genes: MetaCyc_GHKO_655_MONOMER or MetaCyc_GHKO_657_MONOMER or MetaCyc_GHKO_2781_MONOMER or MetaCyc_GHKO_2783_MONOMER

256. MNXR37478_i
   a DsrC protein with an intramolecular disulfide bond + hydrogen sulfide <-> [DsrC] persulfide  (intracellular)

257. MNXR23095_i
   glutathione + intracellular S0 <-> S-sulfanylglutathionate(1-)  (intracellular)

258. MNXR37333_i
   2 H(+) + 2 S-sulfanylglutathionate(1-) <-> bisorganyltrisulfane + hydrogen sulfide  (intracellular)

259. MNXR62631_i, EC 3.1.1.3
   H2O + a dietary all-trans-retinyl ester <-> oleate + all-trans-retinol  (intracellular)
   Genes: MetaCyc_GHKO_3065_MONOMER

260. MNXR22886_i, EC 4.1.1.72
   H(+) + 3-methyl-2-oxobutanoate <-> CO(2) + isobutyraldehyde  (intracellular)

261. MNXR22890_i, EC 1.1.1.1
   H(+) + NADH(2-) + isobutyraldehyde <-> isobutanol + NAD(+)  (intracellular)
   Genes: MetaCyc_GHKO_2743_MONOMER or MetaCyc_GHKO_1364_MONOMER or MetaCyc_GHKO_1370_MONOMER or MetaCyc_GHKO_1990_MONOMER

262. MNXR24110_i, EC 1.8.1.4
   H(+) + NADH(2-) + a [pyruvate dehydrogenase E2 protein] N6-lipoyl-L-lysine <-> a [pyruvate dehydrogenase E2 protein] N6-dihydrolipoyl-L-lysine + NAD(+)  (intracellular)
   Genes: MetaCyc_GHKO_3128_MONOMER

263. MNXR24111_i, EC 2.3.1.12
   CoA + a [pyruvate dehydrogenase E2 protein] N6-S-acetyldihydrolipoyl-L-lysine <-> a [pyruvate dehydrogenase E2 protein] N6-dihydrolipoyl-L-lysine + acetyl-CoA(4-)  (intracellular)

264. MNXR63875_i, EC 6.4.1.2
   a biotinylated [BCCP dimer] + malonyl-CoA <-> a carboxylated-biotinylated [BCCP dimer] + acetyl-CoA(4-)  (intracellular)
   Genes: MetaCyc_GHKO_1084_MONOMER or MetaCyc_GHKO_1085_MONOMER or MetaCyc_GHKO_1086_MONOMER

265. MNXR1597_i, EC 2.3.1.57, 2.6.1.29
   H(+) + CoA + N(1)-acetylsperminium(3+) <-> acetyl-CoA(4-) + spermine(4+)  (intracellular)
   Genes: MetaCyc_GHKO_920_MONOMER or MetaCyc_GHKO_2368_MONOMER or MetaCyc_GHKO_1421_MONOMER or MetaCyc_GHKO_2625_MONOMER

266. MNXR4886_i, EC 2.3.1.57
   H(+) + CoA + N(1)-acetylspermidine <-> spermidine(3+) + acetyl-CoA(4-)  (intracellular)
   Genes: MetaCyc_GHKO_1421_MONOMER or MetaCyc_GHKO_2625_MONOMER

267. MNXR20296_i, EC 2.3.1.57
   H(+) + CoA + Aliphatic-N-Acetyl-Diamines <-> an aliphatic α,ω-diamine + acetyl-CoA(4-)  (intracellular)
   Genes: MetaCyc_GHKO_920_MONOMER or MetaCyc_GHKO_2368_MONOMER or MetaCyc_GHKO_1421_MONOMER or MetaCyc_GHKO_2625_MONOMER

268. Acetyl-CoA:chloramphenicol O3-acetyltransferase (MNXR7792_i), EC 2.3.1.28
   CoA + chloramphenicol 3-acetate <-> acetyl-CoA(4-) + chloramphenicol  (intracellular)
   Genes: MetaCyc_GHKO_2356_MONOMER or MetaCyc_GHKO_2461_MONOMER